166488Maize_C4GEM_vs1.0 (rtsantos3/RiceMM): Citrate cycle (TCA cycle)
Organism: an organism or community that the file does not name
17 reactions.
The model file names no subsystems; reactions are grouped by the subsystem or pathway that their identifiers have in BiGG, VMH, KEGG or MetaCyc, so a group may be only a fragment of its pathway.

- (S)-Malate_c + NAD+ <-> Oxaloacetate_c + NADH + H+_c in the cytosol . malate dehydrogenase, cytosolic, putative, no gene assigned.
- (S)-Malate_m + NAD+ <-> Oxaloacetate_m + NADH + H+_m in the mitochondrion . malate dehydrogenase [NAD], mitochondrial, no gene assigned.
- Isocitrate_m + NAD+ <-> 2-Oxoglutarate_m + CO2_m + NADH + H+_m in the mitochondrion . isocitrate dehydrogenase subunit 2 / NAD+ isocitrate dehydrogenase subunit 2, mitochondrial, no gene assigned.
- 2-Oxoglutarate_m + Thiamin diphosphate_m -> 3-Carboxy-1-hydroxypropyl-ThPP + CO2_m in the mitochondrion . 2-oxoglutarate dehydrogenase E1 component, putative / oxoglutarate decarboxylase, putative / alpha-ketoglutaric dehydrogenase, putative, no gene assigned.
- 3-Carboxy-1-hydroxypropyl-ThPP + Enzyme N6-(lipoyl)lysine -> [Dihydrolipoyllysine-residue succinyltransferase]S-succinyldihydrolipoyllysine + Thiamin diphosphate_m in the mitochondrion . 2-oxoglutarate dehydrogenase, E1 component, no gene assigned.
- Succinyl-CoA + Enzyme N6-(dihydrolipoyl)lysine <-> CoA_m + [Dihydrolipoyllysine-residue succinyltransferase]S-succinyldihydrolipoyllysine in the mitochondrion . 2-oxoacid dehydrogenase family protein, no gene assigned.
- ATP_m + Succinate_m + CoA_m <-> ADP_m + Orthophosphate_m + Succinyl-CoA in the mitochondrion . succinyl-CoA synthetase, no gene assigned.
- Reduced ferredoxin + Succinyl-CoA + CO2_m -> Oxidized ferredoxin + 2-Oxoglutarate_m + CoA_m in the mitochondrion . 2-oxoglutarate synthase, no gene assigned.
- Acetyl-CoA + H2O_m + Oxaloacetate_m -> Citrate_m + CoA_m in the mitochondrion . citrate synthase, mitochondrial, putative, no gene assigned.
- (S)-Malate_p + NAD+ <-> Oxaloacetate_p + NADH + H+_p in the plastid . malate dehydrogenase [NAD], mitochondrial, no gene assigned.
- (S)-Malate_x + NAD+_x <-> Oxaloacetate_x + NADH_x + H+_x in the peroxisome . malate dehydrogenase, glyoxysomal, putative, no gene assigned.
- Acetyl-CoA + H2O_x + Oxaloacetate_x -> Citrate_x + CoA_x in the peroxisome . citrate synthase, glyoxysomal, putative, no gene assigned.
- Citrate_x <-> cis-Aconitate + H2O_x in the peroxisome . aconitate hydratase, cytoplasmic, putative / citrate hydro-lyase/aconitase, putative, no gene assigned.
- cis-Aconitate + H2O_x <-> Isocitrate_x in the peroxisome . aconitate hydratase, cytoplasmic, putative / citrate hydro-lyase/aconitase, putative, no gene assigned.
- ATP_c + Citrate_c + CoA_c -> ADP_c + Orthophosphate_c + Acetyl-CoA + Oxaloacetate_c in the cytosol . ATP-citrate synthase, putative / ATP-citrate (pro-S-)-lyase, putative / citrate cleavage enzyme, putative, no gene assigned.
- (S)-Malate_m <-> Fumarate + H2O_m in the mitochondrion . fumarate hydratase, putative / fumarase, putative, no gene assigned.
- ATP_c + Pyruvate_c + HCO3- -> ADP_c + Orthophosphate_c + Oxaloacetate_c in the cytosol . pyruvate carboxylase, no gene assigned.